One subsystem of D2M02 (sirno/niche_expansion_data), a genome-scale metabolic model of an organism or community that the file does not name: 114 reactions and 39 genes.
The model file names no subsystems; reactions are grouped by the subsystem or pathway that their identifiers have in BiGG, VMH, KEGG or MetaCyc, so a group may be only a fragment of its pathway.

1. 3-oxoacyl-[acyl-carrier-protein] reductase (n-C4:0), EC 1.1.1.100
   Acetoacetyl-ACP + H+ + NADPH <-> (3R)-3-Hydroxyacyl-[acyl-carrier protein] + NADP+  (cytosol)
   Genes: SEED_fig_6666666_304731_peg_1079 or SEED_fig_6666666_304731_peg_3267 or SEED_fig_6666666_304731_peg_544

2. 3-hydroxyacyl-[acyl-carrier-protein] dehydratase (n-C4:0), EC 4.2.1.58
   (3R)-3-Hydroxyacyl-[acyl-carrier protein] -> But-2-enoyl-[acyl-carrier protein] + H2O  (cytosol)
   Genes: SEED_fig_6666666_304731_peg_3008 or SEED_fig_6666666_304731_peg_779

3. Enoyl-[acyl-carrier-protein] reductase (NADH) (n-C4:0), EC 2.3.1.-
   But-2-enoyl-[acyl-carrier protein] + H+ + NADH -> Butyryl-ACP (n-C4:0ACP) + NAD+  (cytosol)

4. 3-oxoacyl-[acyl-carrier-protein] synthase (n-C6:0), EC 2.3.1.86
   Butyryl-ACP (n-C4:0ACP) + H+ + Malonyl-[acyl-carrier protein] -> 3-Oxohexanoyl-[acyl-carrier protein] + Acyl carrier protein + CO2  (cytosol)
   Genes: SEED_fig_6666666_304731_peg_1909 or SEED_fig_6666666_304731_peg_3104 or SEED_fig_6666666_304731_peg_390 or SEED_fig_6666666_304731_peg_393 or SEED_fig_6666666_304731_peg_542

5. 3-oxoacyl-[acyl-carrier-protein] reductase (n-C6:0), EC 2.3.1.86
   3-Oxohexanoyl-[acyl-carrier protein] + H+ + NADPH <-> (R)-3-Hydroxyhexanoyl-[acyl-carrier protein] + NADP+  (cytosol)
   Genes: SEED_fig_6666666_304731_peg_1079 or SEED_fig_6666666_304731_peg_3267 or SEED_fig_6666666_304731_peg_544

6. 3-hydroxyacyl-[acyl-carrier-protein] dehydratase (n-C6:0), EC 4.2.1.59
   (R)-3-Hydroxyhexanoyl-[acyl-carrier protein] -> H2O + Trans-Hex-2-enoyl-[acyl-carrier protein]  (cytosol)
   Genes: SEED_fig_6666666_304731_peg_3008 or SEED_fig_6666666_304731_peg_779

7. Enoyl-[acyl-carrier-protein] reductase (NADPH) (n-C6:0), EC 2.3.1.86
   H+ + NADPH + Trans-Hex-2-enoyl-[acyl-carrier protein] -> Hexanoyl-ACP (n-C6:0ACP) + NADP+  (cytosol)

8. 3-oxoacyl-[acyl-carrier-protein] synthase (n-C8:0), EC 2.3.1.86
   H+ + Hexanoyl-ACP (n-C6:0ACP) + Malonyl-[acyl-carrier protein] -> 3-Oxooctanoyl-[acyl-carrier protein] + Acyl carrier protein + CO2  (cytosol)
   Genes: SEED_fig_6666666_304731_peg_1909 or SEED_fig_6666666_304731_peg_3104 or SEED_fig_6666666_304731_peg_390 or SEED_fig_6666666_304731_peg_393 or SEED_fig_6666666_304731_peg_542

9. 3-oxoacyl-[acyl-carrier-protein] reductase (n-C8:0), EC 2.3.1.86
   3-Oxooctanoyl-[acyl-carrier protein] + H+ + NADPH <-> (R)-3-Hydroxyoctanoyl-[acyl-carrier protein] + NADP+  (cytosol)
   Genes: SEED_fig_6666666_304731_peg_1079 or SEED_fig_6666666_304731_peg_3267 or SEED_fig_6666666_304731_peg_544

10. 3-hydroxyacyl-[acyl-carrier-protein] dehydratase (n-C8:0), EC 4.2.1.59
   (R)-3-Hydroxyoctanoyl-[acyl-carrier protein] -> H2O + Trans-Oct-2-enoyl-[acyl-carrier protein]  (cytosol)
   Genes: SEED_fig_6666666_304731_peg_3008 or SEED_fig_6666666_304731_peg_779

11. Enoyl-[acyl-carrier-protein] reductase (NADH) (n-C8:0), EC 2.3.1.-
   H+ + NADH + Trans-Oct-2-enoyl-[acyl-carrier protein] -> NAD+ + Octanoyl-ACP (n-C8:0ACP)  (cytosol)

12. 3-oxoacyl-[acyl-carrier-protein] synthase (n-C10:0), EC 2.3.1.86
   H+ + Malonyl-[acyl-carrier protein] + Octanoyl-ACP (n-C8:0ACP) -> 3-Oxodecanoyl-[acyl-carrier protein] + Acyl carrier protein + CO2  (cytosol)
   Genes: SEED_fig_6666666_304731_peg_1909 or SEED_fig_6666666_304731_peg_3104 or SEED_fig_6666666_304731_peg_390 or SEED_fig_6666666_304731_peg_393 or SEED_fig_6666666_304731_peg_542

13. 3-oxoacyl-[acyl-carrier-protein] reductase (n-C10:0), EC 2.3.1.86
   3-Oxodecanoyl-[acyl-carrier protein] + H+ + NADPH <-> (R)-3-Hydroxydecanoyl-[acyl-carrier protein] + NADP+  (cytosol)
   Genes: SEED_fig_6666666_304731_peg_1079 or SEED_fig_6666666_304731_peg_3267 or SEED_fig_6666666_304731_peg_544

14. 3-hydroxyacyl-[acyl-carrier-protein] dehydratase (n-C10:0), EC 4.2.1.59
   (R)-3-Hydroxydecanoyl-[acyl-carrier protein] -> H2O + Trans-Dec-2-enoyl-[acyl-carrier protein]  (cytosol)
   Genes: SEED_fig_6666666_304731_peg_3008 or SEED_fig_6666666_304731_peg_779

15. Trans-2-decenoyl-ACP isomerase
   Trans-Dec-2-enoyl-[acyl-carrier protein] <-> Cis-dec-3-enoyl-[acyl-carrier protein] (n-C10:1)  (cytosol)
   Genes: SEED_fig_6666666_304731_peg_3008

16. 3-oxoacyl-[acyl-carrier-protein] synthase (n-C12:1), EC 2.3.1.41
   Cis-dec-3-enoyl-[acyl-carrier protein] (n-C10:1) + H+ + Malonyl-[acyl-carrier protein] -> 3-oxo-cis-dodec-5-enoyl-[acyl-carrier protein] + Acyl carrier protein + CO2  (cytosol)
   Genes: SEED_fig_6666666_304731_peg_1909 or SEED_fig_6666666_304731_peg_3104 or SEED_fig_6666666_304731_peg_390 or SEED_fig_6666666_304731_peg_393

17. 3-oxoacyl-[acyl-carrier-protein] reductase (n-C12:1), EC 1.1.1.100
   3-oxo-cis-dodec-5-enoyl-[acyl-carrier protein] + H+ + NADPH -> (R)-3-hydroxy-cis-dodec-5-enoyl-[acyl-carrier protein] + NADP+  (cytosol)
   Genes: SEED_fig_6666666_304731_peg_1079 or SEED_fig_6666666_304731_peg_3267 or SEED_fig_6666666_304731_peg_544

18. 3-hydroxyacyl-[acyl-carrier-protein] dehydratase (n-C12:1), EC 4.2.1.61
   (R)-3-hydroxy-cis-dodec-5-enoyl-[acyl-carrier protein] -> H2O + Trans-3-cis-5-dodecenoyl-[acyl-carrier protein]  (cytosol)
   Genes: SEED_fig_6666666_304731_peg_3008 or SEED_fig_6666666_304731_peg_779

19. Enoyl-[acyl-carrier-protein] reductase (NADH) (n-C12:1), EC 1.3.1.9
   H+ + NADH + Trans-3-cis-5-dodecenoyl-[acyl-carrier protein] -> Cis-dodec-5-enoyl-[acyl-carrier protein] (n-C12:1) + NAD+  (cytosol)

20. 3-oxoacyl-[acyl-carrier-protein] synthase (n-C14:1), EC 2.3.1.41
   Cis-dodec-5-enoyl-[acyl-carrier protein] (n-C12:1) + H+ + Malonyl-[acyl-carrier protein] -> 3-oxo-cis-myristol-7-eoyl-[acyl-carrier protein] + Acyl carrier protein + CO2  (cytosol)
   Genes: SEED_fig_6666666_304731_peg_1909 or SEED_fig_6666666_304731_peg_3104 or SEED_fig_6666666_304731_peg_390 or SEED_fig_6666666_304731_peg_393

21. 3-oxoacyl-[acyl-carrier-protein] reductase (n-C14:1), EC 1.1.1.100
   3-oxo-cis-myristol-7-eoyl-[acyl-carrier protein] + H+ + NADPH -> (R)-3-hydroxy-cis-myristol-7-eoyl-[acyl-carrier protein] + NADP+  (cytosol)
   Genes: SEED_fig_6666666_304731_peg_1079 or SEED_fig_6666666_304731_peg_3267 or SEED_fig_6666666_304731_peg_544

22. 3-hydroxyacyl-[acyl-carrier-protein] dehydratase (n-C14:1), EC 4.2.1.61
   (R)-3-hydroxy-cis-myristol-7-eoyl-[acyl-carrier protein] -> H2O + Trans-3-cis-7-myristoleoyl-[acyl-carrier protein]  (cytosol)
   Genes: SEED_fig_6666666_304731_peg_3008 or SEED_fig_6666666_304731_peg_779

23. Enoyl-[acyl-carrier-protein] reductase (NADH) (n-C14:1), EC 1.3.1.9
   H+ + NADH + Trans-3-cis-7-myristoleoyl-[acyl-carrier protein] -> NAD+ + Cis-tetradec-7-enoyl-[acyl-carrier protein] (n-C14:1)  (cytosol)

24. 3-oxoacyl-[acyl-carrier-protein] synthase (n-C16:1), EC 2.3.1.41
   H+ + Malonyl-[acyl-carrier protein] + Cis-tetradec-7-enoyl-[acyl-carrier protein] (n-C14:1) -> 3-oxo-cis-palm-9-eoyl-[acyl-carrier protein] + Acyl carrier protein + CO2  (cytosol)
   Genes: SEED_fig_6666666_304731_peg_1909 or SEED_fig_6666666_304731_peg_3104 or SEED_fig_6666666_304731_peg_390 or SEED_fig_6666666_304731_peg_393

25. 3-oxoacyl-[acyl-carrier-protein] reductase (n-C16:1), EC 1.1.1.100
   3-oxo-cis-palm-9-eoyl-[acyl-carrier protein] + H+ + NADPH -> (R)-3-hydroxy-cis-palm-9-eoyl-[acyl-carrier protein] + NADP+  (cytosol)
   Genes: SEED_fig_6666666_304731_peg_1079 or SEED_fig_6666666_304731_peg_3267 or SEED_fig_6666666_304731_peg_544

26. 3-hydroxyacyl-[acyl-carrier-protein] dehydratase (n-C16:1), EC 4.2.1.61
   (R)-3-hydroxy-cis-palm-9-eoyl-[acyl-carrier protein] -> H2O + Trans-3-cis-9-palmitoleoyl-[acyl-carrier protein]  (cytosol)
   Genes: SEED_fig_6666666_304731_peg_3008 or SEED_fig_6666666_304731_peg_779

27. Enoyl-[acyl-carrier-protein] reductase (NADH) (n-C16:1), EC 1.3.1.9
   H+ + NADH + Trans-3-cis-9-palmitoleoyl-[acyl-carrier protein] -> Cis-hexadec-9-enoyl-[acyl-carrier protein] (n-C16:1) + NAD+  (cytosol)

28. 3-oxoacyl-[acyl-carrier-protein] synthase (n-C18:1), EC 2.3.1.179
   H+ + Cis-hexadec-9-enoyl-[acyl-carrier protein] (n-C16:1) + Malonyl-[acyl-carrier protein] -> 3-oxo-cis-vacc-11-enoyl-[acyl-carrier protein] + Acyl carrier protein + CO2  (cytosol)
   Genes: SEED_fig_6666666_304731_peg_1909 or SEED_fig_6666666_304731_peg_3104 or SEED_fig_6666666_304731_peg_390 or SEED_fig_6666666_304731_peg_393 or SEED_fig_6666666_304731_peg_542

29. 3-oxoacyl-[acyl-carrier-protein] reductase (n-C18:1), EC 1.1.1.100
   3-oxo-cis-vacc-11-enoyl-[acyl-carrier protein] + H+ + NADPH -> (R)-3-hydroxy-cis-vacc-11-enoyl-[acyl-carrier protein] + NADP+  (cytosol)
   Genes: SEED_fig_6666666_304731_peg_1079 or SEED_fig_6666666_304731_peg_3267 or SEED_fig_6666666_304731_peg_544

30. 3-hydroxyacyl-[acyl-carrier-protein] dehydratase (n-C18:1), EC 4.2.1.61
   (R)-3-hydroxy-cis-vacc-11-enoyl-[acyl-carrier protein] -> H2O + Trans-3-cis-11-vacceoyl-[acyl-carrier protein]  (cytosol)
   Genes: SEED_fig_6666666_304731_peg_3008 or SEED_fig_6666666_304731_peg_779

31. Enoyl-[acyl-carrier-protein] reductase (NADPH) (n-C18:1), EC 1.3.1.10
   H+ + NADPH + Trans-3-cis-11-vacceoyl-[acyl-carrier protein] -> NADP+ + Cis-octadec-11-enoyl-[acyl-carrier protein] (n-C18:1)  (cytosol)

32. Acyl-[acyl-carrier-protein] synthetase (n-C14:0), EC 6.2.1.20
   Acyl carrier protein + ATP + Tetradecanoate (n-C14:0) -> AMP + Myristoyl-ACP (n-C14:0ACP) + Diphosphate  (cytosol)
   Genes: SEED_fig_6666666_304731_peg_543

33. 3-oxoacyl-[acyl-carrier-protein] synthase (n-C16:0), EC 2.3.1.86
   H+ + Malonyl-[acyl-carrier protein] + Myristoyl-ACP (n-C14:0ACP) -> 3-Oxohexadecanoyl-[acyl-carrier protein] + Acyl carrier protein + CO2  (cytosol)
   Genes: SEED_fig_6666666_304731_peg_1909 or SEED_fig_6666666_304731_peg_3104 or SEED_fig_6666666_304731_peg_390 or SEED_fig_6666666_304731_peg_393 or SEED_fig_6666666_304731_peg_542

34. 3-oxoacyl-[acyl-carrier-protein] reductase (n-C16:0), EC 2.3.1.86
   3-Oxohexadecanoyl-[acyl-carrier protein] + H+ + NADPH <-> R-3-hydroxypalmitoyl-[acyl-carrier protein] + NADP+  (cytosol)
   Genes: SEED_fig_6666666_304731_peg_1079 or SEED_fig_6666666_304731_peg_3267 or SEED_fig_6666666_304731_peg_544

35. 3-hydroxyacyl-[acyl-carrier-protein] dehydratase (n-C16:0), EC 4.2.1.59
   R-3-hydroxypalmitoyl-[acyl-carrier protein] -> H2O + Trans-Hexadec-2-enoyl-[acyl-carrier protein]  (cytosol)
   Genes: SEED_fig_6666666_304731_peg_3008 or SEED_fig_6666666_304731_peg_779

36. Enoyl-[acyl-carrier-protein] reductase (NADH) (n-C16:0), EC 1.3.1.9
   H+ + NADH + Trans-Hexadec-2-enoyl-[acyl-carrier protein] -> NAD+ + Palmitoyl-ACP (n-C16:0ACP)  (cytosol)

37. 3-oxoacyl-[acyl-carrier-protein] synthase (n-C18:0), EC 2.3.1.41
   H+ + Malonyl-[acyl-carrier protein] + Palmitoyl-ACP (n-C16:0ACP) -> 3-Oxooctadecanoyl-[acyl-carrier protein] + Acyl carrier protein + CO2  (cytosol)
   Genes: SEED_fig_6666666_304731_peg_1909 or SEED_fig_6666666_304731_peg_3104 or SEED_fig_6666666_304731_peg_390 or SEED_fig_6666666_304731_peg_393 or SEED_fig_6666666_304731_peg_542

38. 3-oxoacyl-[acyl-carrier-protein] reductase (n-C18:0), EC 1.1.1.100
   3-Oxooctadecanoyl-[acyl-carrier protein] + H+ + NADPH <-> (R)-3-Hydroxyoctadecanoyl-[acyl-carrier protein] + NADP+  (cytosol)
   Genes: SEED_fig_6666666_304731_peg_1079 or SEED_fig_6666666_304731_peg_3267 or SEED_fig_6666666_304731_peg_544

39. 3-hydroxyacyl-[acyl-carrier-protein] dehydratase (n-C18:0), EC 4.2.1.61
   (R)-3-Hydroxyoctadecanoyl-[acyl-carrier protein] -> H2O + Trans-octadec-2-enoyl-[acyl-carrier protein]  (cytosol)
   Genes: SEED_fig_6666666_304731_peg_3008 or SEED_fig_6666666_304731_peg_779

40. Enoyl-[acyl-carrier-protein] reductase (NADH) (n-C18:0), EC 1.3.1.9
   H+ + NADH + Trans-octadec-2-enoyl-[acyl-carrier protein] -> NAD+ + Octadecanoyl-ACP (n-C18:0ACP)  (cytosol)

41. Acyl-[acyl-carrier-protein] synthetase  (n-C14:1), EC 6.2.1.20
   Acyl carrier protein + ATP + Tetradecenoate (n-C14:1) -> AMP + Diphosphate + Cis-tetradec-7-enoyl-[acyl-carrier protein] (n-C14:1)  (cytosol)
   Genes: SEED_fig_6666666_304731_peg_543

42. Acyl-[acyl-carrier-protein] synthetase  (n-C16:0), EC 6.2.1.20
   Acyl carrier protein + ATP + Hexadecanoate (n-C16:0) -> AMP + Palmitoyl-ACP (n-C16:0ACP) + Diphosphate  (cytosol)
   Genes: SEED_fig_6666666_304731_peg_543

43. Acyl-[acyl-carrier-protein] synthetase  (n-C16:1)
   Acyl carrier protein + ATP + Hexadecenoate (n-C16:1) -> AMP + Cis-hexadec-9-enoyl-[acyl-carrier protein] (n-C16:1) + Diphosphate  (cytosol)
   Genes: SEED_fig_6666666_304731_peg_543

44. Acyl-[acyl-carrier-protein] synthetase  (n-C18:1)
   Acyl carrier protein + ATP + Octadecenoate (n-C18:1) -> AMP + Cis-octadec-11-enoyl-[acyl-carrier protein] (n-C18:1) + Diphosphate  (cytosol)
   Genes: SEED_fig_6666666_304731_peg_543

45. Acyl-[acyl-carrier-protein] synthetase  (n-C18:0), EC 6.2.1.20
   Acyl carrier protein + ATP + Octadecanoate (n-C18:0) -> AMP + Octadecanoyl-ACP (n-C18:0ACP) + Diphosphate  (cytosol)
   Genes: SEED_fig_6666666_304731_peg_543

46. Acyl-[acyl-carrier-protein] synthetase  (n-C12:0), EC 6.2.1.
   Acyl carrier protein + ATP + Dodecanoate (n-C12:0) -> AMP + Dodecanoyl-ACP (n-C12:0ACP) + Diphosphate  (cytosol)
   Genes: SEED_fig_6666666_304731_peg_543

47. 3-oxoacyl-[acyl-carrier-protein] synthase (n-C14:0), EC 2.3.1.86
   Dodecanoyl-ACP (n-C12:0ACP) + H+ + Malonyl-[acyl-carrier protein] -> 3-Oxotetradecanoyl-[acyl-carrier protein] + Acyl carrier protein + CO2  (cytosol)
   Genes: SEED_fig_6666666_304731_peg_1909 or SEED_fig_6666666_304731_peg_3104 or SEED_fig_6666666_304731_peg_390 or SEED_fig_6666666_304731_peg_393 or SEED_fig_6666666_304731_peg_542

48. 3-oxoacyl-[acyl-carrier-protein] reductase (n-C14:0), EC 2.3.1.86
   3-Oxotetradecanoyl-[acyl-carrier protein] + H+ + NADPH <-> (R)-3-Hydroxytetradecanoyl-[acyl-carrier protein] + NADP+  (cytosol)
   Genes: SEED_fig_6666666_304731_peg_1079 or SEED_fig_6666666_304731_peg_3267 or SEED_fig_6666666_304731_peg_544

49. 3-hydroxyacyl-[acyl-carrier-protein] dehydratase (n-C14:0), EC 4.2.1.59
   (R)-3-Hydroxytetradecanoyl-[acyl-carrier protein] -> H2O + Trans-Tetradec-2-enoyl-[acyl-carrier protein]  (cytosol)
   Genes: SEED_fig_6666666_304731_peg_3008 or SEED_fig_6666666_304731_peg_779

50. Enoyl-[acyl-carrier-protein] reductase (NADH) (n-C14:0), EC 2.3.1.-
   H+ + NADH + Trans-Tetradec-2-enoyl-[acyl-carrier protein] -> Myristoyl-ACP (n-C14:0ACP) + NAD+  (cytosol)

51. Acyl-[acyl-carrier-protein] synthetase  (n-C10:0), EC 6.2.1.20
   Acyl carrier protein + ATP + Decanoate (n-C10:0) -> AMP + Decanoyl-ACP (n-C10:0ACP) + Diphosphate  (cytosol)
   Genes: SEED_fig_6666666_304731_peg_543

52. 3-oxoacyl-[acyl-carrier-protein] synthase (n-C12:0), EC 2.3.1.86
   Decanoyl-ACP (n-C10:0ACP) + H+ + Malonyl-[acyl-carrier protein] -> 3-Oxododecanoyl-[acyl-carrier protein] + Acyl carrier protein + CO2  (cytosol)
   Genes: SEED_fig_6666666_304731_peg_1909 or SEED_fig_6666666_304731_peg_3104 or SEED_fig_6666666_304731_peg_390 or SEED_fig_6666666_304731_peg_393 or SEED_fig_6666666_304731_peg_542

53. 3-oxoacyl-[acyl-carrier-protein] reductase (n-C12:0), EC 2.3.1.86
   3-Oxododecanoyl-[acyl-carrier protein] + H+ + NADPH <-> (R)-3-Hydroxydodecanoyl-[acyl-carrier protein] + NADP+  (cytosol)
   Genes: SEED_fig_6666666_304731_peg_1079 or SEED_fig_6666666_304731_peg_3267 or SEED_fig_6666666_304731_peg_544

54. 3-hydroxyacyl-[acyl-carrier-protein] dehydratase (n-C12:0), EC 4.2.1.59
   (R)-3-Hydroxydodecanoyl-[acyl-carrier protein] -> H2O + Trans-Dodec-2-enoyl-[acyl-carrier protein]  (cytosol)
   Genes: SEED_fig_6666666_304731_peg_3008 or SEED_fig_6666666_304731_peg_779

55. Enoyl-[acyl-carrier-protein] reductase (NADH) (n-C12:0), EC 2.3.1.-
   H+ + NADH + Trans-Dodec-2-enoyl-[acyl-carrier protein] -> Dodecanoyl-ACP (n-C12:0ACP) + NAD+  (cytosol)

56. Acyl-[acyl-carrier-protein] synthetase  (n-C8:0), EC 6.2.1.
   Acyl carrier protein + ATP + Octanoate (n-C8:0) -> AMP + Octanoyl-ACP (n-C8:0ACP) + Diphosphate  (cytosol)
   Genes: SEED_fig_6666666_304731_peg_543

57. D-alanine-D-alanine ligase (reversible), EC 6.3.2.4
   2 D-Alanine + ATP <-> ADP + D-Alanyl-D-alanine + H+ + Phosphate  (cytosol)
   Genes: SEED_fig_6666666_304731_peg_2130

58. UDP-N-acetylmuramoyl-L-alanyl-D-glutamyl-meso-2,6-diaminopimeloyl-D-alanyl-D-alanine synthetase, EC 6.3.2.10
   D-Alanyl-D-alanine + ATP + UDP-N-acetylmuramoyl-L-alanyl-D-gamma-glutamyl-meso-2,6-diaminopimelate -> ADP + H+ + Phosphate + UDP-N-acetylmuramoyl-L-alanyl-D-glutamyl-meso-2,6-diaminopimeloyl-D-alanyl-D-alanine  (cytosol)
   Genes: SEED_fig_6666666_304731_peg_2136

59. Phospho-N-acetylmuramoyl-pentapeptide-transferase (meso-2,6-diaminopimelate), EC 2.7.8.13
   Undecaprenyl phosphate + UDP-N-acetylmuramoyl-L-alanyl-D-glutamyl-meso-2,6-diaminopimeloyl-D-alanyl-D-alanine -> Undecaprenyl-diphospho-N-acetylmuramoyl-L-alanyl-D-glutamyl-meso-2,6-diaminopimeloyl-D-alanyl-D-alanine + UMP  (cytosol)
   Genes: SEED_fig_6666666_304731_peg_2135

60. UDP-N-acetylglucosamine-N-acetylmuramyl-(pentapeptide)pyrophosphoryl-undecaprenol N-acetylglucosamine transferase, EC 2.4.1.227
   UDP-N-acetyl-D-glucosamine + Undecaprenyl-diphospho-N-acetylmuramoyl-L-alanyl-D-glutamyl-meso-2,6-diaminopimeloyl-D-alanyl-D-alanine -> H+ + Undecaprenyl-diphospho-N-acetylmuramoyl-(N-acetylglucosamine)-L-ala-D-glu-meso-2,6-diaminopimeloyl-D-ala-D-ala + UDP  (cytosol)
   Genes: SEED_fig_6666666_304731_peg_2132

61. Ethanolamine ammonia-lyase, EC 4.3.1.7
   Ethanolamine -> Acetaldehyde + Ammonium  (cytosol)

62. Fatty-acid-CoA ligase (decanoate transport via vectoral Co-A coupling)
   ATP [cytosol] + CoA [cytosol] + Decanoate (n-C10:0) [periplasm] + H+ [periplasm] -> AMP [cytosol] + Decanoyl-CoA (n-C10:0CoA) [cytosol] + H+ [cytosol] + Diphosphate [cytosol]
   Genes: SEED_fig_6666666_304731_peg_1991 or SEED_fig_6666666_304731_peg_380

63. Fatty-acid-CoA thioesterase (decanoate), EC 3.1.2.2
   Decanoyl-CoA (n-C10:0CoA) + H2O -> CoA + Decanoate (n-C10:0) + H+  (cytosol)
   Genes: SEED_fig_6666666_304731_peg_3289

64. Fatty-acid-CoA ligase (dodecanoate transport via vectoral Co-A coupling)
   ATP [cytosol] + CoA [cytosol] + Dodecanoate (n-C12:0) [periplasm] + H+ [periplasm] -> AMP [cytosol] + Dodecanoyl-CoA (n-C12:0CoA) [cytosol] + H+ [cytosol] + Diphosphate [cytosol]
   Genes: SEED_fig_6666666_304731_peg_1991 or SEED_fig_6666666_304731_peg_380

65. Fatty-acid-CoA thioesterase (dodecanoate), EC 3.1.2.2
   Dodecanoyl-CoA (n-C12:0CoA) + H2O -> CoA + Dodecanoate (n-C12:0) + H+  (cytosol)
   Genes: SEED_fig_6666666_304731_peg_3289

66. Fatty-acid-CoA ligase (tetradecanoate transport via vectoral Co-A coupling)
   ATP [cytosol] + CoA [cytosol] + H+ [periplasm] + Tetradecanoate (n-C14:0) [periplasm] -> AMP [cytosol] + H+ [cytosol] + Diphosphate [cytosol] + Tetradecanoyl-CoA (n-C14:0CoA) [cytosol]
   Genes: SEED_fig_6666666_304731_peg_1991 or SEED_fig_6666666_304731_peg_380

67. Fatty-acid-CoA thioesterase (tetradecanoate), EC 3.1.2.2
   H2O + Tetradecanoyl-CoA (n-C14:0CoA) -> CoA + H+ + Tetradecanoate (n-C14:0)  (cytosol)
   Genes: SEED_fig_6666666_304731_peg_2312 or SEED_fig_6666666_304731_peg_3289

68. Fatty-acid-CoA ligase (tetradecenoate transport via vectoral Co-A coupling)
   ATP [cytosol] + CoA [cytosol] + H+ [periplasm] + Tetradecenoate (n-C14:1) [periplasm] -> AMP [cytosol] + H+ [cytosol] + Diphosphate [cytosol] + Tetradecenoyl-CoA (n-C14:1CoA) [cytosol]
   Genes: SEED_fig_6666666_304731_peg_1991

69. Fatty-acid-CoA thioesterase (tetradecenoate)
   H2O + Tetradecenoyl-CoA (n-C14:1CoA) -> CoA + H+ + Tetradecenoate (n-C14:1)  (cytosol)
   Genes: SEED_fig_6666666_304731_peg_3289

70. Fatty-acid-CoA ligase (hexadecanoate transport via vectoral Co-A coupling)
   ATP [cytosol] + CoA [cytosol] + H+ [periplasm] + Hexadecanoate (n-C16:0) [periplasm] -> AMP [cytosol] + H+ [cytosol] + Palmitoyl-CoA (n-C16:0CoA) [cytosol] + Diphosphate [cytosol]
   Genes: SEED_fig_6666666_304731_peg_1991 or SEED_fig_6666666_304731_peg_380

71. Fatty-acid-CoA thioesterase (hexadecanoate), EC 3.1.2.22
   H2O + Palmitoyl-CoA (n-C16:0CoA) -> CoA + H+ + Hexadecanoate (n-C16:0)  (cytosol)
   Genes: SEED_fig_6666666_304731_peg_2312 or SEED_fig_6666666_304731_peg_3289

72. Fatty-acid-CoA ligase (hexadecenoate transport via vectoral Co-A coupling)
   ATP [cytosol] + CoA [cytosol] + H+ [periplasm] + Hexadecenoate (n-C16:1) [periplasm] -> AMP [cytosol] + H+ [cytosol] + Hexadecenoyl-CoA (n-C16:1CoA) [cytosol] + Diphosphate [cytosol]
   Genes: SEED_fig_6666666_304731_peg_1991

73. Fatty-acid-CoA thioesterase (hexadecenoate)
   H2O + Hexadecenoyl-CoA (n-C16:1CoA) -> CoA + H+ + Hexadecenoate (n-C16:1)  (cytosol)
   Genes: SEED_fig_6666666_304731_peg_2312 or SEED_fig_6666666_304731_peg_3289

74. Fatty-acid-CoA ligase (octadecanoate transport via vectoral Co-A coupling)
   ATP [cytosol] + CoA [cytosol] + H+ [periplasm] + Octadecanoate (n-C18:0) [periplasm] -> AMP [cytosol] + H+ [cytosol] + Diphosphate [cytosol] + Stearoyl-CoA (n-C18:0CoA) [cytosol]
   Genes: SEED_fig_6666666_304731_peg_1991

75. Fatty-acid-CoA thioesterase (octadecanoate), EC 3.1.2.2
   H2O + Stearoyl-CoA (n-C18:0CoA) -> CoA + H+ + Octadecanoate (n-C18:0)  (cytosol)
   Genes: SEED_fig_6666666_304731_peg_3289

76. Fatty-acid-CoA ligase (octadecenoate transport via vectoral Co-A coupling)
   ATP [cytosol] + CoA [cytosol] + H+ [periplasm] + Octadecenoate (n-C18:1) [periplasm] -> AMP [cytosol] + H+ [cytosol] + Octadecenoyl-CoA (n-C18:1CoA) [cytosol] + Diphosphate [cytosol]
   Genes: SEED_fig_6666666_304731_peg_1991

77. Fatty-acid-CoA thioesterase (octadecenoate)
   H2O + Octadecenoyl-CoA (n-C18:1CoA) -> CoA + H+ + Octadecenoate (n-C18:1)  (cytosol)
   Genes: SEED_fig_6666666_304731_peg_3289

78. Fatty-acid-CoA ligase (hexanoate transport via vectoral Co-A coupling)
   ATP [cytosol] + CoA [cytosol] + H+ [periplasm] + Hexanoate (n-C6:0) [periplasm] -> AMP [cytosol] + H+ [cytosol] + Hexanoyl-CoA (n-C6:0CoA) [cytosol] + Diphosphate [cytosol]
   Genes: SEED_fig_6666666_304731_peg_1991 or SEED_fig_6666666_304731_peg_380

79. Fatty-acid-CoA thioesterase (hexanoate)
   H2O + Hexanoyl-CoA (n-C6:0CoA) -> CoA + H+ + Hexanoate (n-C6:0)  (cytosol)
   Genes: SEED_fig_6666666_304731_peg_3289

80. Fatty-acid-CoA ligase (octanoate transport via vectoral Co-A coupling)
   ATP [cytosol] + CoA [cytosol] + H+ [periplasm] + Octanoate (n-C8:0) [periplasm] -> AMP [cytosol] + H+ [cytosol] + Octanoyl-CoA (n-C8:0CoA) [cytosol] + Diphosphate [cytosol]
   Genes: SEED_fig_6666666_304731_peg_1991 or SEED_fig_6666666_304731_peg_380

81. Fatty-acid-CoA thioesterase (octanoate)
   H2O + Octanoyl-CoA (n-C8:0CoA) -> CoA + H+ + Octanoate (n-C8:0)  (cytosol)
   Genes: SEED_fig_6666666_304731_peg_3289

82. Glucosamine-1-phosphate N-acetyltransferase, EC 2.3.1.157
   Acetyl-CoA + D-Glucosamine 1-phosphate -> N-Acetyl-D-glucosamine 1-phosphate + CoA + H+  (cytosol)
   Genes: SEED_fig_6666666_304731_peg_3168

83. UDP-N-acetylglucosamine diphosphorylase, EC 2.7.7.23
   N-Acetyl-D-glucosamine 1-phosphate + H+ + UTP -> Diphosphate + UDP-N-acetyl-D-glucosamine  (cytosol)
   Genes: SEED_fig_6666666_304731_peg_3168

84. UDP-N-acetylglucosamine 1-carboxyvinyltransferase, EC 2.5.1.7
   Phosphoenolpyruvate + UDP-N-acetyl-D-glucosamine -> Phosphate + UDP-N-acetyl-3-O-(1-carboxyvinyl)-D-glucosamine  (cytosol)
   Genes: SEED_fig_6666666_304731_peg_1551

85. UDP-N-acetylenolpyruvoylglucosamine reductase, EC 1.3.1.98
   H+ + NADPH + UDP-N-acetyl-3-O-(1-carboxyvinyl)-D-glucosamine -> NADP+ + UDP-N-acetylmuramate  (cytosol)
   Genes: SEED_fig_6666666_304731_peg_3419

86. UDP-N-acetylmuramoyl-L-alanine synthetase, EC 6.3.2.8
   L-Alanine + ATP + UDP-N-acetylmuramate -> ADP + H+ + Phosphate + UDP-N-acetylmuramoyl-L-alanine  (cytosol)
   Genes: SEED_fig_6666666_304731_peg_2131

87. UDP-N-acetylmuramoyl-L-alanyl-D-glutamate synthetase, EC 6.3.2.9
   ATP + D-Glutamate + UDP-N-acetylmuramoyl-L-alanine -> ADP + H+ + Phosphate + UDP-N-acetylmuramoyl-L-alanyl-D-glutamate  (cytosol)
   Genes: SEED_fig_6666666_304731_peg_2134

88. UDP-N-acetylmuramoyl-L-alanyl-D-glutamyl-meso-2,6-diaminopimelate synthetase, EC 6.3.2.13
   Meso-2,6-Diaminoheptanedioate + ATP + UDP-N-acetylmuramoyl-L-alanyl-D-glutamate -> ADP + H+ + Phosphate + UDP-N-acetylmuramoyl-L-alanyl-D-gamma-glutamyl-meso-2,6-diaminopimelate  (cytosol)
   Genes: SEED_fig_6666666_304731_peg_2137

89. Alpha-D-glucose cytidylyltransferase, EC 2.7.7.33
   CTP + D-Glucose 1-phosphate + H+ <-> Diphosphate + CDP-glucose  (cytosol)

90. CDP glucose 4 6 dehydratase, EC 4.2.1.45
   CDP-glucose -> H2O + CDP-4-dehydro-6-deoxy-D-glucose  (cytosol)

91. CDP 4 dehydro 6 deoxyglucose reductase
   H+ + NADH + CDP-4-dehydro-6-deoxy-D-glucose -> H2O + NAD+ + CDP-4-dehydro-3-6-dideoxy-D-glucose  (cytosol)

92. CDP abequose synthase
   H+ + NADH + CDP-4-dehydro-3-6-dideoxy-D-glucose -> NAD+ + CDP-abequose  (cytosol)

93. Abequosyl transferase
   CDP-abequose + Undecaprenyl diphosphate galactose-rhamnose-mannose -> CDP + H+ + Undecaprenyl diphosphate galactose-rhamnose-mannose-abequose  (cytosol)

94. O-antigen Acetyl-Transferase
   Acetyl-CoA + Undecaprenyl diphosphate galactose-rhamnose-mannose-abequose -> CoA + Undecaprenyl diphosphate galactose-rhamnose-mannose-abequose-acetyl  (cytosol)

95. Glucose-1-phosphate thymidylyltransferase, EC 2.7.7.24
   DTTP + D-Glucose 1-phosphate + H+ -> DTDPglucose + Diphosphate  (cytosol)
   Genes: SEED_fig_6666666_304731_peg_1960

96. DTDPglucose 4,6-dehydratase, EC 4.2.1.46
   DTDPglucose -> DTDP-4-dehydro-6-deoxy-D-glucose + H2O  (cytosol)
   Genes: SEED_fig_6666666_304731_peg_1856 or SEED_fig_6666666_304731_peg_1959

97. DTDP-4-dehydrorhamnose 3,5-epimerase, EC 5.1.3.13
   DTDP-4-dehydro-6-deoxy-D-glucose -> DTDP-4-dehydro-6-deoxy-L-mannose  (cytosol)

98. DTDP-4-dehydrorhamnose reductase, EC 1.1.1.133
   DTDP-4-dehydro-6-deoxy-L-mannose + H+ + NADPH -> DTDP-L-rhamnose + NADP+  (cytosol)

99. Rhamnosyl transferase
   DTDP-L-rhamnose + Undecaprenyl diphosphate galactose -> DTDP + H+ + Undecaprenyl diphosphate galactose-rhamnose  (cytosol)

100. Mannosyl transferase
   GDP-D-mannose + Undecaprenyl diphosphate galactose-rhamnose -> GDP + H+ + Undecaprenyl diphosphate galactose-rhamnose-mannose  (cytosol)

101. UTP-glucose-1-phosphate uridylyltransferase (irreversible), EC 2.7.7.9
   D-Glucose 1-phosphate + H+ + UTP -> Diphosphate + UDPglucose  (cytosol)
   Genes: SEED_fig_6666666_304731_peg_1950

102. UDPglucose 6-dehydrogenase, EC 1.1.1.22
   H2O + 2 NAD+ + UDPglucose -> 3 H+ + 2 NADH + UDP-D-glucuronate  (cytosol)
   Genes: SEED_fig_6666666_304731_peg_1951

103. Glutamine-fructose-6-phosphate transaminase, EC 2.6.1.16
   D-Fructose 6-phosphate + L-Glutamine -> D-Glucosamine 6-phosphate + L-Glutamate  (cytosol)
   Genes: SEED_fig_6666666_304731_peg_3171

104. Phosphoglucosamine mutase, EC 5.4.2.10
   D-Glucosamine 1-phosphate <-> D-Glucosamine 6-phosphate  (cytosol)
   Genes: SEED_fig_6666666_304731_peg_1312 or SEED_fig_6666666_304731_peg_794

105. Myo-inositol 1-phosphatase, EC 3.1.3.25
   H2O + 1D-myo-Inositol 1-phosphate -> Myo-Inositol + Phosphate  (cytosol)
   Genes: SEED_fig_6666666_304731_peg_657

106. Phospholipase A (phosphatidylglycerol)
   H2O + 0.02 Phosphatidylglycerol (Ecoli) -> H+ + 0.36 Hexadecanoate (n-C16:0) + 0.07 Hexadecenoate (n-C16:1) + 0.5 Octadecenoate (n-C18:1) + 0.02 Tetradecanoate (n-C14:0) + 0.05 Tetradecenoate (n-C14:1) + 0.02 Acyl-glycerophosphoglycerol (E.coli)  (cytosol)
   Genes: SEED_fig_6666666_304731_peg_1736

107. Lysophospholipase L (acyl-glycerophosphoglycerol)
   H2O + 0.02 Acyl-glycerophosphoglycerol (E.coli) -> Glycerophosphoglycerol + H+ + 0.36 Hexadecanoate (n-C16:0) + 0.07 Hexadecenoate (n-C16:1) + 0.5 Octadecenoate (n-C18:1) + 0.02 Tetradecanoate (n-C14:0) + 0.05 Tetradecenoate (n-C14:1)  (cytosol)
   Genes: SEED_fig_6666666_304731_peg_1568

108. Phosphlipase A (phosphatidylethanolamine)
   H2O + 0.02 Phosphatidylethanolamine (ecoli) -> H+ + 0.36 Hexadecanoate (n-C16:0) + 0.07 Hexadecenoate (n-C16:1) + 0.5 Octadecenoate (n-C18:1) + 0.02 Tetradecanoate (n-C14:0) + 0.05 Tetradecenoate (n-C14:1) + 0.02 Acyl-glycerophosphoethanolamine (E.coli)  (cytosol)
   Genes: SEED_fig_6666666_304731_peg_1736

109. Lysophospholipase L (acyl-glycerophosphoethanolamine)
   H2O + 0.02 Acyl-glycerophosphoethanolamine (E.coli) -> Sn-Glycero-3-phosphoethanolamine + H+ + 0.36 Hexadecanoate (n-C16:0) + 0.07 Hexadecenoate (n-C16:1) + 0.5 Octadecenoate (n-C18:1) + 0.02 Tetradecanoate (n-C14:0) + 0.05 Tetradecenoate (n-C14:1)  (cytosol)
   Genes: SEED_fig_6666666_304731_peg_1568

110. Undecaprenyl-diphosphatase
   H2O + Undecaprenyl diphosphate -> H+ + Phosphate + Undecaprenyl phosphate  (cytosol)
   Genes: SEED_fig_6666666_304731_peg_1624

111. Undecaprenol-phosphate galactosephosphotransferase
   2 H+ + Undecaprenyl phosphate + UDPgalactose -> UMP + Undecaprenyl diphosphate galactose  (cytosol)

112. Undecaprenyl-diphosphatase (periplasm)
   H2O + Undecaprenyl diphosphate -> H+ + Phosphate + Undecaprenyl phosphate  (extracellular space)
   Genes: SEED_fig_6666666_304731_peg_1624

113. GDP-mannose phyrophosphatase, EC 3.6.1.21
   GDP-D-mannose + H2O -> GMP + 2 H+ + D-Mannose 1-phosphate  (cytosol)

114. Mannose-1-phosphate guanylyltransferase (GDP), EC 2.7.7.22
   GDP + H+ + D-Mannose 1-phosphate -> GDP-D-mannose + Phosphate  (cytosol)
   Genes: SEED_fig_6666666_304731_peg_2162 or SEED_fig_6666666_304731_peg_694

Subsystem: Cell Envelope Biosynthesis